Nitrogen metabolism in Roseomonas mucosa ATCC BAA-692
Subsystem of AGORA 1.03 Roseomonas mucosa ATCC BAA-692, a genome-scale metabolic model of Roseomonas mucosa ATCC BAA-692. It holds 7 reactions and 6 genes.

1. carbamate hydro-lyase (CBMTHL)
   Cyanate + H2O => Carbamate  (cytosol)
   Genes: g.242544.CDS.3712

2. carbamate hydro-lyase (CBMTHL2)
   Carbamate + 2 H+ <=> CO2 + Ammonium  (cytosol)
   Genes: g.242544.CDS.3712

3. Ferredoxin--nitrite reductase (EC 1.7.7.1) (FDOXR)
   6 Oxidized ferredoxin + 4 H2O + 2 Ammonium <=> 6 Reduced ferredoxin + 4 H+ + 2 Nitrite  (cytosol)
   Genes: g.242544.CDS.1731

4. nitric oxide dioxygenase (NODOx), EC 1.14.12.17
   NADH + 2 Nitric oxide + 2 O2 => H+ + NAD+ + 2 Nitrate  (cytosol)
   Genes: g.242544.CDS.1

5. Nitrate reductase (Ubiquinol-8) (NO3R1)
   2 H+ [cytosol] + Nitrate [cytosol] + Ubiquinol-8 [cytosol] => H2O [cytosol] + 2 H+ [extracellular space] + Nitrite [cytosol] + Ubiquinone-8 [cytosol]
   Genes: g.242544.CDS.947 or g.242544.CDS.1656

6. Nitrate reductase (Menaquinol-8) (NO3R2)
   2 H+ [cytosol] + Menaquinol 8 [cytosol] + Nitrate [cytosol] => H2O [cytosol] + 2 H+ [extracellular space] + Menaquinone 8 [cytosol] + Nitrite [cytosol]
   Genes: g.242544.CDS.1419 or (g.242544.CDS.947 or g.242544.CDS.1656)

7. nitric oxide dioxygenase (NODOy), EC 1.14.12.17
   NADPH + 2 Nitric oxide + 2 O2 => H+ + NADP+ + 2 Nitrate  (cytosol)
   Genes: g.242544.CDS.1